KBase model GCF_000152825.2: Reactions with no subsystem (part 1 of 2)
Organism: Parvularcula bermudensis HTCC2503
179 reactions and 164 genes.

1. FACOAL160(ISO), EC 6.2.1.3
   ATP + CoA + fa6 => PPi + AMP + fa6coa  (cytosol)
   Genes: PB2503_RS04555 and PB2503_RS05730 and PB2503_RS04605 and PB2503_RS10185

2. isohexadecanoyl-1-acylglycerol-3-phosphate O-acyltransferase, EC 2.3.1.51
   fa6coa + 1-isohexadecanoyl-sn-glycerol 3-phosphate => CoA + H+ + 1,2-diisohexadecanoyl-sn-glycerol 3-phosphate  (cytosol)
   Genes: PB2503_RS13690

3. isohexadecanoyl-phosphatidate cytidylyltransferase, EC 2.7.7.41
   CTP + 1,2-diisohexadecanoyl-sn-glycerol 3-phosphate <=> PPi + H+ + CDP-1,2-diisohexadecanoylglycerol  (cytosol)
   Genes: PB2503_RS01995

4. isohexadecanoyl-CDPdiacylglycerol:sn-glycerol-3-phosphate 3-phosphatidyltransferase, EC 2.7.8.5
   Glycerol-3-phosphate + CDP-1,2-diisohexadecanoylglycerol <=> CMP + Diisohexadecanoylphosphatidylglycerophosphate  (cytosol)
   Genes: PB2503_RS09205

5. isohexadecanoyl-glycerol-3-phosphate O-acyltransferase, EC 2.3.1.15
   Glycerol-3-phosphate + fa6coa => CoA + 1-isohexadecanoyl-sn-glycerol 3-phosphate  (cytosol)
   Genes: PB2503_RS00825 and PB2503_RS01920

6. 14-methyl-pentadecanoyl-ACP:[acyl-carrier-protein] transferase, EC 2.3.1.0
   CoA + 2 H+ + 14-methyl-pentadecanoyl-ACP <=> fa6coa + ACP  (cytosol)
   Genes: PB2503_RS06930 and PB2503_RS10680

7. [Acyl-carrier-protein] acetyltransferase
   CoA + Myristoyl-ACP <=> Myristoyl-CoA + ACP  (cytosol)
   Genes: PB2503_RS06930 and PB2503_RS10680

8. myristoyl-glycerol-3-phosphate O-acyltransferase, EC 2.3.1.15
   Glycerol-3-phosphate + Myristoyl-CoA => CoA + 1-tetradecanoyl-sn-glycerol 3-phosphate  (cytosol)
   Genes: PB2503_RS00825 and PB2503_RS01920

9. myristoyl-1-acylglycerol-3-phosphate O-acyltransferase, EC 2.3.1.51
   H+ + Myristoyl-CoA + 1-tetradecanoyl-sn-glycerol 3-phosphate => CoA + 1,2-ditetradecanoyl-sn-glycerol 3-phosphate  (cytosol)
   Genes: PB2503_RS13690

10. stearyl-ACP:[acyl-carrier-protein] transferase, EC 2.3.1.3
   CoA + H+ + Octodecanoyl-ACP <=> strcoa + ACP  (cytosol)
   Genes: PB2503_RS06930 and PB2503_RS10680

11. stearoyl-1-acylglycerol-3-phosphate O-acyltransferase, EC 2.3.1.51
   H+ + strcoa + 1-octadecanoyl-sn-glycerol 3-phosphate => CoA + 1,2-dioctadecanoyl-sn-glycerol 3-phosphate  (cytosol)
   Genes: PB2503_RS13690

12. 13-methyl-tetra-decanoyl-ACP:[acyl-carrier-protein] transferase, EC 2.3.1.0
   CoA + 2 H+ + 13-methyl-tetra-decanoyl-ACP <=> fa3coa + ACP  (cytosol)
   Genes: PB2503_RS06930 and PB2503_RS10680

13. isopentadecanoyl-glycerol-3-phosphate O-acyltransferase, EC 2.3.1.15
   Glycerol-3-phosphate + fa3coa => CoA + 1-isopentadecanoyl-sn-glycerol 3-phosphate  (cytosol)
   Genes: PB2503_RS00825 and PB2503_RS01920

14. isopentadecanoyl-1-acylglycerol-3-phosphate O-acyltransferase, EC 2.3.1.51
   fa3coa + 1-isopentadecanoyl-sn-glycerol 3-phosphate => CoA + H+ + 1,2-diisopentadecanoyl-sn-glycerol 3-phosphate  (cytosol)
   Genes: PB2503_RS13690

15. isopentadecanoyl-phosphatidate cytidylyltransferase, EC 2.7.7.41
   CTP + 1,2-diisopentadecanoyl-sn-glycerol 3-phosphate <=> PPi + H+ + CDP-1,2-diisopentadecanoylglycerol  (cytosol)
   Genes: PB2503_RS01995

16. isopentadecanoyl-CDPdiacylglycerol:sn-glycerol-3-phosphate 3-phosphatidyltransferase, EC 2.7.8.5
   Glycerol-3-phosphate + CDP-1,2-diisopentadecanoylglycerol <=> CMP + Diisopentadecanoylphosphatidylglycerophosphate  (cytosol)
   Genes: PB2503_RS09205

17. 2-methylbutanoyl-CoA:[acyl-carrier-protein] transferase, EC 2.3.1.0
   2-Methylbutyryl-CoA + ACP <=> CoA + H+ + 2-methylbutyryl-ACP  (cytosol)
   Genes: PB2503_RS06930 and PB2503_RS10680

18. 4-methyl-3-oxo-hexanoyl-ACP:malonyl-[acyl-carrier-protein] C-acyltransferase (decarboxylating), EC 2.3.1.0
   Malonyl-acyl-carrierprotein- + 2-methylbutyryl-ACP => CO2 + ACP + 4-methyl-3-oxo-hexanoyl-ACP  (cytosol)
   Genes: PB2503_RS10665 and PB2503_RS00830 and PB2503_RS02075

19. 2-methylpropionyl-CoA:[acyl-carrier-protein] transferase, EC 2.3.1.0
   Isobutyryl-CoA + ACP <=> CoA + H+ + isobutyryl-ACP  (cytosol)
   Genes: PB2503_RS06930 and PB2503_RS10680

20. 2-methylpropionyl-ACP:malonyl-[acyl-carrier-protein] C-acyltransferase (decarboxylating), EC 2.3.1.0
   Malonyl-acyl-carrierprotein- + isobutyryl-ACP => CO2 + ACP + 4-methyl-3-oxo-pentanoyl-ACP  (cytosol)
   Genes: PB2503_RS10665 and PB2503_RS00830 and PB2503_RS02075

21. 14-methyl-hexa-decanoyl-ACP:[acyl-carrier-protein] transferase, EC 2.3.1.0
   CoA + 2 H+ + 14-methyl-hexa-decanoyl-ACP <=> fa12coa + ACP  (cytosol)
   Genes: PB2503_RS06930 and PB2503_RS10680

22. anteisoheptadecanoyl-1-acylglycerol-3-phosphate O-acyltransferase, EC 2.3.1.51
   fa12coa + 1-anteisoheptadecanoyl-sn-glycerol 3-phosphate => CoA + H+ + 1,2-dianteisoheptadecanoyl-sn-glycerol 3-phosphate  (cytosol)
   Genes: PB2503_RS13690

23. anteisoheptadecanoyl-phosphatidate cytidylyltransferase, EC 2.7.7.41
   CTP + 1,2-dianteisoheptadecanoyl-sn-glycerol 3-phosphate <=> PPi + H+ + CDP-1,2-dianteisoheptadecanoylglycerol  (cytosol)
   Genes: PB2503_RS01995

24. anteisoheptadecanoyl-CDPdiacylglycerol:sn-glycerol-3-phosphate 3-phosphatidyltransferase, EC 2.7.8.5
   Glycerol-3-phosphate + CDP-1,2-dianteisoheptadecanoylglycerol <=> CMP + Dianteisoheptadecanoylphosphatidylglycerophosphate  (cytosol)
   Genes: PB2503_RS09205

25. anteisoheptadecanoyl-Phosphatidylglycerophosphate phosphohydrolase, EC 3.1.3.27
   H2O + Dianteisoheptadecanoylphosphatidylglycerophosphate => Phosphate + H+ + Dianteisoheptadecanoylphosphatidylglycerol  (cytosol)

26. anteisoheptadecanoyl-cardiolipin synthase
   2 Dianteisoheptadecanoylphosphatidylglycerol => Glycerol + Anteisoheptadecanoylcardiolipin (B. subtilis)  (cytosol)

27. GramNegativeBiomass auto biomass
   35.5403 H2O + 40.1102 ATP + 0.00309647 NAD + 0.00309647 NADP + 0.00309647 CoA + 0.00309647 FAD + 0.00309647 Pyridoxal phosphate + 0.00309647 S-Adenosyl-L-methionine + 0.219088 L-Glutamate + 0.00309647 Heme + 0.00309647 Mn2+ + 0.50987 Glycine + 0.00309647 Zn2+ + 0.427934 L-Alanine + 0.135407 GTP + 0.285438 L-Lysine + 0.200831 L-Aspartate + 0.00309647 GSH + 0.00309647 Sulfate + 0.246697 L-Arginine + 0.0841036 CTP + 0.219088 L-Glutamine + 0.179456 L-Serine + 0.00309647 TPP + 0.00309647 Cu2+ + 0.127801 L-Methionine + 0.0908319 UTP + 0.00309647 Ca2+ + 0.0472019 L-Tryptophan + 0.154519 L-Phenylalanine + 0.120677 L-Tyrosine + 0.0761465 L-Cysteine + 0.00309647 Tetrahydrofolate + 0.00309647 Cl- + 0.375389 L-Leucine + 0.0125909 dATP + 0.00309647 Putrescine + 0.0792636 L-Histidine + 0.184355 L-Proline + 0.200831 L-Asparagine + 0.00309647 Co2+ + 0.352233 L-Valine + 0.211073 L-Threonine + 0.00309647 Calomide + 0.00309647 10-Formyltetrahydrofolate + 0.00309647 K+ + 0.00309647 Riboflavin + 0.0194469 dGTP + 0.00309647 Mg + 0.00309647 Spermidine + 0.241799 L-Isoleucine + 0.00309647 5-Methyltetrahydrofolate + 0.0194469 dCTP + 0.0125909 TTP + 0.00309647 Siroheme + 0.0250106 Bactoprenyl diphosphate + 0.00309647 Fe2+ + 0.00309647 fe3 + 0.00309647 ACP + 0.00309647 2-Demethylmenaquinone 8 + 0.0250106 core oligosaccharide lipid A + 0.00309647 Menaquinone 8 + 0.010648 phosphatidylethanolamine dioctadecanoyl + 0.010648 Phosphatidylglycerol dioctadecanoyl + 0.00309647 Ubiquinone-8 + 0.0250106 Peptidoglycan polymer (n subunits) + 0.010648 Diisoheptadecanoylphosphatidylethanolamine + 0.010648 Dianteisoheptadecanoylphosphatidylethanolamine + 0.010648 Diisoheptadecanoylphosphatidylglycerol + 0.010648 Dianteisoheptadecanoylphosphatidylglycerol + 0.010648 Stearoylcardiolipin (B. subtilis) + 0.010648 Isoheptadecanoylcardiolipin (B. subtilis) + 0.010648 Anteisoheptadecanoylcardiolipin (B. subtilis) + Protein biosynthesis + DNA replication + RNA transcription => 40 ADP + 39.9969 Phosphate + 0.484594 PPi + 40 H+ + 0.00309647 Dimethylbenzimidazole + 0.00309647 Cobinamide + Biomass + 0.00309647 apo-ACP + 0.0250106 Peptidoglycan polymer (n-1 subunits)  (cytosol)

28. Peptidoglycan subunit synthesis
   Undecaprenyl-diphospho-N-acetylmuramoyl--N-acetylglucosamine-L-ala-D-glu-meso-2-6-diaminopimeloyl-D-ala-D-ala + Peptidoglycan polymer (n-1 subunits) <=> Bactoprenyl diphosphate + Peptidoglycan polymer (n subunits)  (cytosol)
   Genes: PB2503_RS07530 and PB2503_RS10815 and PB2503_RS02410

29. anteisoheptadecanoyl-CDPdiacylglycerol-serine O-phosphatidyltransferase, EC 2.7.8.8
   L-Serine + CDP-1,2-dianteisoheptadecanoylglycerol => CMP + 2 H+ + Dianteisoheptadecanoylphosphatidylserine  (cytosol)

30. anteisoheptadecanoyl-phosphatidylserine decarboxylase, EC 4.1.1.65
   2 H+ + Dianteisoheptadecanoylphosphatidylserine => CO2 + Dianteisoheptadecanoylphosphatidylethanolamine  (cytosol)

31. anteisoheptadecanoyl-glycerol-3-phosphate O-acyltransferase, EC 2.3.1.15
   Glycerol-3-phosphate + fa12coa => CoA + 1-anteisoheptadecanoyl-sn-glycerol 3-phosphate  (cytosol)
   Genes: PB2503_RS00825 and PB2503_RS01920

32. 12-methyl-tetra-decanoyl-ACP:[acyl-carrier-protein] transferase, EC 2.3.1.0
   CoA + 2 H+ + 12-methyl-tetra-decanoyl-ACP <=> fa4coa + ACP  (cytosol)
   Genes: PB2503_RS06930 and PB2503_RS10680

33. anteisopentadecanoyl-glycerol-3-phosphate O-acyltransferase, EC 2.3.1.15
   Glycerol-3-phosphate + fa4coa => CoA + 1-anteisopentadecanoyl-sn-glycerol 3-phosphate  (cytosol)
   Genes: PB2503_RS00825 and PB2503_RS01920

34. anteisopentadecanoyl-1-acylglycerol-3-phosphate O-acyltransferase, EC 2.3.1.51
   fa4coa + 1-anteisopentadecanoyl-sn-glycerol 3-phosphate => CoA + H+ + 1,2-dianteisopentadecanoyl-sn-glycerol 3-phosphate  (cytosol)
   Genes: PB2503_RS13690

35. anteisopentadecanoyl-phosphatidate cytidylyltransferase, EC 2.7.7.41
   CTP + 1,2-dianteisopentadecanoyl-sn-glycerol 3-phosphate <=> PPi + H+ + CDP-1,2-dianteisopentadecanoylglycerol  (cytosol)
   Genes: PB2503_RS01995

36. anteisopentadecanoyl-CDPdiacylglycerol:sn-glycerol-3-phosphate 3-phosphatidyltransferase, EC 2.7.8.5
   Glycerol-3-phosphate + CDP-1,2-dianteisopentadecanoylglycerol <=> CMP + Dianteisopentadecanoylphosphatidylglycerophosphate  (cytosol)
   Genes: PB2503_RS09205

37. 12-methyl-tridecanoyl-ACP:[acyl-carrier-protein] transferase, EC 2.3.1.0
   CoA + 2 H+ + 12-methyl-tridecanoyl-ACP <=> fa1coa + ACP  (cytosol)
   Genes: PB2503_RS06930 and PB2503_RS10680

38. isotetradecanoyl-1-acylglycerol-3-phosphate O-acyltransferase, EC 2.3.1.51
   fa1coa + 1-isotetradecanoyl-sn-glycerol 3-phosphate => CoA + H+ + 1,2-diisotetradecanoyl-sn-glycerol 3-phosphate  (cytosol)
   Genes: PB2503_RS13690

39. isotetradecanoyl-phosphatidate cytidylyltransferase, EC 2.7.7.41
   CTP + 1,2-diisotetradecanoyl-sn-glycerol 3-phosphate <=> PPi + H+ + CDP-1,2-diisotetradecanoylglycerol  (cytosol)
   Genes: PB2503_RS01995

40. isotetradecanoyl-CDPdiacylglycerol:sn-glycerol-3-phosphate 3-phosphatidyltransferase, EC 2.7.8.5
   Glycerol-3-phosphate + CDP-1,2-diisotetradecanoylglycerol <=> CMP + Diisotetradecanoylphosphatidylglycerophosphate  (cytosol)
   Genes: PB2503_RS09205

41. isotetradecanoyl-glycerol-3-phosphate O-acyltransferase, EC 2.3.1.15
   Glycerol-3-phosphate + fa1coa => CoA + 1-isotetradecanoyl-sn-glycerol 3-phosphate  (cytosol)
   Genes: PB2503_RS00825 and PB2503_RS01920

42. 15-methyl-hexa-decanoyl-ACP:[acyl-carrier-protein] transferase, EC 2.3.1.0
   CoA + 2 H+ + 15-methyl-hexa-decanoyl-ACP <=> fa11coa + ACP  (cytosol)
   Genes: PB2503_RS06930 and PB2503_RS10680

43. isoheptadecanoyl-glycerol-3-phosphate O-acyltransferase, EC 2.3.1.15
   Glycerol-3-phosphate + fa11coa => CoA + 1-isoheptadecanoyl-sn-glycerol 3-phosphate  (cytosol)
   Genes: PB2503_RS00825 and PB2503_RS01920

44. isoheptadecanoyl-1-acylglycerol-3-phosphate O-acyltransferase, EC 2.3.1.51
   fa11coa + 1-isoheptadecanoyl-sn-glycerol 3-phosphate => CoA + H+ + 1,2-diisoheptadecanoyl-sn-glycerol 3-phosphate  (cytosol)
   Genes: PB2503_RS13690

45. isoheptadecanoyl-phosphatidate cytidylyltransferase, EC 2.7.7.41
   CTP + 1,2-diisoheptadecanoyl-sn-glycerol 3-phosphate <=> PPi + H+ + CDP-1,2-diisoheptadecanoylglycerol  (cytosol)
   Genes: PB2503_RS01995

46. isoheptadecanoyl-CDPdiacylglycerol:sn-glycerol-3-phosphate 3-phosphatidyltransferase, EC 2.7.8.5
   Glycerol-3-phosphate + CDP-1,2-diisoheptadecanoylglycerol <=> CMP + Diisoheptadecanoylphosphatidylglycerophosphate  (cytosol)
   Genes: PB2503_RS09205

47. isoheptadecanoyl-Phosphatidylglycerophosphate phosphohydrolase, EC 3.1.3.27
   H2O + Diisoheptadecanoylphosphatidylglycerophosphate => Phosphate + H+ + Diisoheptadecanoylphosphatidylglycerol  (cytosol)

48. isoheptadecanoyl-cardiolipin synthase
   2 Diisoheptadecanoylphosphatidylglycerol => Glycerol + Isoheptadecanoylcardiolipin (B. subtilis)  (cytosol)

49. isoheptadecanoyl-CDPdiacylglycerol-serine O-phosphatidyltransferase, EC 2.7.8.8
   L-Serine + CDP-1,2-diisoheptadecanoylglycerol => CMP + 2 H+ + Diisoheptadecanoylphosphatidylserine  (cytosol)

50. isoheptadecanoyl-phosphatidylserine decarboxylase, EC 4.1.1.65
   2 H+ + Diisoheptadecanoylphosphatidylserine => CO2 + Diisoheptadecanoylphosphatidylethanolamine  (cytosol)

51. 3-methylbutanoyl-CoA:[acyl-carrier-protein] transferase, EC 2.3.1.0
   Isovaleryl-CoA + ACP <=> CoA + H+ + isovaleryl-ACP  (cytosol)
   Genes: PB2503_RS06930 and PB2503_RS10680

52. 3-methylbutanoyl-ACP:malonyl-[acyl-carrier-protein] C-acyltransferase (decarboxylating), EC 2.3.1.0
   Malonyl-acyl-carrierprotein- + isovaleryl-ACP => CO2 + ACP + 5-methyl-3-oxo-hexanoyl-ACP  (cytosol)
   Genes: PB2503_RS10665 and PB2503_RS00830 and PB2503_RS02075

53. 5-methyl-3-oxo-hexanoyl-ACP:NADP+ oxidoreductase, EC 1.1.1.0
   NADPH + H+ + 5-methyl-3-oxo-hexanoyl-ACP <=> NADP + 5-methyl-3-hydroxy-hexanoyl-ACP  (cytosol)
   Genes: PB2503_RS09895 and PB2503_RS10675 and PB2503_RS10410 and PB2503_RS11195

54. 5-methyl-3-hydroxy-hexanoyl-ACP hydro-lyase, EC 4.2.1.0
   5-methyl-3-hydroxy-hexanoyl-ACP => H2O + 5-methyl-trans-hex-2-enoyl-ACP  (cytosol)

55. 5-methyl-trans-hex-2-enoyl-ACP:NAD+ oxidoreductase (A-specific), EC 1.3.1.0
   NADH + H+ + 5-methyl-trans-hex-2-enoyl-ACP => NAD + 5-methyl-hexanoyl-ACP  (cytosol)
   Genes: PB2503_RS03310

56. 5-methyl-hexanoyl-ACP:malonyl-[acyl-carrier-protein] C-acyltransferase (decarboxylating), EC 2.3.1.0
   Malonyl-acyl-carrierprotein- + 5-methyl-hexanoyl-ACP => CO2 + ACP + 7-methyl-3-oxo-octanoyl-ACP  (cytosol)
   Genes: PB2503_RS10665 and PB2503_RS00830 and PB2503_RS02075

57. 7-methyl-3-oxo-octanoyl-ACP:NADP+ oxidoreductase, EC 1.1.1.0
   NADPH + H+ + 7-methyl-3-oxo-octanoyl-ACP <=> NADP + 7-methyl-3-hydroxy-octanoyl-ACP  (cytosol)
   Genes: PB2503_RS09895 and PB2503_RS10675 and PB2503_RS10410 and PB2503_RS11195

58. 7-methyl-3-hydroxy-octanoyl-ACP hydro-lyase, EC 4.2.1.0
   7-methyl-3-hydroxy-octanoyl-ACP => H2O + 7-methyl-trans-oct-2-enoyl-ACP  (cytosol)

59. 7-methyl-trans-oct-2-enoyl-ACP:NAD+ oxidoreductase (A-specific), EC 1.3.1.0
   NADH + H+ + 7-methyl-trans-oct-2-enoyl-ACP => NAD + 7-methyl-octanoyl-ACP  (cytosol)
   Genes: PB2503_RS03310

60. 7-methyl-octanoyl-ACP:malonyl-[acyl-carrier-protein] C-acyltransferase (decarboxylating), EC 2.3.1.0
   Malonyl-acyl-carrierprotein- + 7-methyl-octanoyl-ACP => CO2 + ACP + 9-methyl-3-oxo-decanoyl-ACP  (cytosol)
   Genes: PB2503_RS10665 and PB2503_RS00830 and PB2503_RS02075

61. 9-methyl-3-oxo-decanoyl-ACP:NADP+ oxidoreductase, EC 1.1.1.0
   NADPH + H+ + 9-methyl-3-oxo-decanoyl-ACP <=> NADP + 9-methyl-3-hydroxy-decanoyl-ACP  (cytosol)
   Genes: PB2503_RS09895 and PB2503_RS10675 and PB2503_RS10410 and PB2503_RS11195

62. 9-methyl-3-hydroxy-decanoyl-ACP hydro-lyase, EC 4.2.1.0
   9-methyl-3-hydroxy-decanoyl-ACP => H2O + 9-methyl-trans-dec-2-enoyl-ACP  (cytosol)

63. 9-methyl-trans-dec-2-enoyl-ACP:NAD+ oxidoreductase (A-specific), EC 1.3.1.0
   NADH + H+ + 9-methyl-trans-dec-2-enoyl-ACP => NAD + 9-methyl-decanoyl-ACP  (cytosol)
   Genes: PB2503_RS03310

64. 9-methyl-decanoyl-ACP:malonyl-[acyl-carrier-protein] C-acyltransferase (decarboxylating), EC 2.3.1.0
   Malonyl-acyl-carrierprotein- + 9-methyl-decanoyl-ACP => CO2 + ACP + 11-methyl-3-oxo-dodecanoyl-ACP  (cytosol)
   Genes: PB2503_RS10665 and PB2503_RS00830 and PB2503_RS02075

65. 11-methyl-3-oxo-dodecanoyl-ACP:NADP+ oxidoreductase, EC 1.1.1.0
   NADPH + H+ + 11-methyl-3-oxo-dodecanoyl-ACP <=> NADP + 11-methyl-3-hydroxy-dodecanoyl-ACP  (cytosol)
   Genes: PB2503_RS09895 and PB2503_RS10675 and PB2503_RS10410 and PB2503_RS11195

66. 11-methyl-3-hydroxy-dodecanoyl-ACP hydro-lyase, EC 4.2.1.0
   11-methyl-3-hydroxy-dodecanoyl-ACP => H2O + 11-methyl-trans-dodec-2-enoyl-ACP  (cytosol)

67. 11-methyl-trans-dodec-2-enoyl-ACP:NAD+ oxidoreductase (A-specific), EC 1.3.1.0
   NADH + H+ + 11-methyl-trans-dodec-2-enoyl-ACP => NAD + 11-methyl-dodecanoyl-ACP  (cytosol)
   Genes: PB2503_RS03310

68. 11-methyl-dodecanoyl-ACP:malonyl-[acyl-carrier-protein] C-acyltransferase (decarboxylating), EC 2.3.1.0
   Malonyl-acyl-carrierprotein- + 11-methyl-dodecanoyl-ACP => CO2 + ACP + 13-methyl-3-oxo-tetra-decanoyl-ACP  (cytosol)
   Genes: PB2503_RS10665 and PB2503_RS00830 and PB2503_RS02075

69. 13-methyl-3-oxo-tetra-decanoyl-ACP:NADP+ oxidoreductase, EC 1.1.1.0
   NADPH + H+ + 13-methyl-3-oxo-tetra-decanoyl-ACP <=> NADP + 13-methyl-3-hydroxy-tetra-decanoyl-ACP  (cytosol)
   Genes: PB2503_RS09895 and PB2503_RS10675 and PB2503_RS10410 and PB2503_RS11195

70. 13-methyl-3-hydroxy-tetra-decanoyl-ACP hydro-lyase, EC 4.2.1.0
   13-methyl-3-hydroxy-tetra-decanoyl-ACP => H2O + 13-methyl-trans-tetra-dec-2-enoyl-ACP  (cytosol)

71. 13-methyl-trans-tetra-dec-2-enoyl-ACP:NAD+ oxidoreductase (A-specific), EC 1.3.1.0
   NADH + H+ + 13-methyl-trans-tetra-dec-2-enoyl-ACP => NAD + 13-methyl-tetra-decanoyl-ACP  (cytosol)
   Genes: PB2503_RS03310

72. 13-methyl-tetra-decanoyl-ACP:malonyl-[acyl-carrier-protein] C-acyltransferase (decarboxylating), EC 2.3.1.0
   Malonyl-acyl-carrierprotein- + 13-methyl-tetra-decanoyl-ACP => CO2 + ACP + 15-methyl-3-oxo-hexa-decanoyl-ACP  (cytosol)
   Genes: PB2503_RS10665 and PB2503_RS00830 and PB2503_RS02075

73. 15-methyl-3-oxo-hexa-decanoyl-ACP:NADP+ oxidoreductase, EC 1.1.1.0
   NADPH + H+ + 15-methyl-3-oxo-hexa-decanoyl-ACP <=> NADP + 15-methyl-3-hydroxy-hexa-decanoyl-ACP  (cytosol)
   Genes: PB2503_RS09895 and PB2503_RS10675 and PB2503_RS10410 and PB2503_RS11195

74. 15-methyl-3-hydroxy-hexa-decanoyl-ACP hydro-lyase, EC 4.2.1.0
   15-methyl-3-hydroxy-hexa-decanoyl-ACP => H2O + 15-methyl-trans-hexa-dec-2-enoyl-ACP  (cytosol)

75. 15-methyl-trans-hexa-dec-2-enoyl-ACP:NAD+ oxidoreductase (A-specific), EC 1.3.1.0
   NADH + H+ + 15-methyl-trans-hexa-dec-2-enoyl-ACP => NAD + 15-methyl-hexa-decanoyl-ACP  (cytosol)
   Genes: PB2503_RS03310

76. 4-methyl-3-oxo-pentanoyl-ACP:NADP+ oxidoreductase, EC 1.1.1.0
   NADPH + H+ + 4-methyl-3-oxo-pentanoyl-ACP <=> NADP + 4-methyl-3-hydroxy-pentanoyl-ACP  (cytosol)
   Genes: PB2503_RS09895 and PB2503_RS10675 and PB2503_RS10410 and PB2503_RS11195

77. 4-methyl-3-oxo-hexanoyl-ACP:NADP+ oxidoreductase, EC 1.1.1.0
   NADPH + H+ + 4-methyl-3-oxo-hexanoyl-ACP <=> NADP + 4-methyl-3-hydroxy-hexanoyl-ACP  (cytosol)
   Genes: PB2503_RS09895 and PB2503_RS10675 and PB2503_RS10410 and PB2503_RS11195

78. 4-methyl-3-hydroxy-hexanoyl-ACP hydro-lyase, EC 4.2.1.0
   4-methyl-3-hydroxy-hexanoyl-ACP => H2O + 4-methyl-trans-hex-2-enoyl-ACP  (cytosol)

79. 4-methyl-trans-hex-2-enoyl-ACP:NAD+ oxidoreductase (A-specific), EC 1.3.1.0
   NADH + H+ + 4-methyl-trans-hex-2-enoyl-ACP => NAD + 4-methyl-hexanoyl-ACP  (cytosol)
   Genes: PB2503_RS03310

80. 4-methyl-hexanoyl-ACP:malonyl-[acyl-carrier-protein] C-acyltransferase (decarboxylating), EC 2.3.1.0
   Malonyl-acyl-carrierprotein- + 4-methyl-hexanoyl-ACP => CO2 + ACP + 6-methyl-3-oxo-octanoyl-ACP  (cytosol)
   Genes: PB2503_RS10665 and PB2503_RS00830 and PB2503_RS02075

81. 6-methyl-3-oxo-octanoyl-ACP:NADP+ oxidoreductase, EC 1.1.1.0
   NADPH + H+ + 6-methyl-3-oxo-octanoyl-ACP <=> NADP + 6-methyl-3-hydroxy-octanoyl-ACP  (cytosol)
   Genes: PB2503_RS09895 and PB2503_RS10675 and PB2503_RS10410 and PB2503_RS11195

82. 6-methyl-3-hydroxy-octanoyl-ACP hydro-lyase, EC 4.2.1.0
   6-methyl-3-hydroxy-octanoyl-ACP => H2O + 6-methyl-trans-oct-2-enoyl-ACP  (cytosol)